Organism: Mus musculus
Category: Metabolic
Propagated by homology from PW033799

Summary:
A triglyceride (TG, triacylglycerol, TAG, or triacylglyceride) is an ester derived from glycerol and three fatty acids. Triglycerides are the main constituents of body fat in humans and other animals, as well as vegetable fat. They are also present in the blood to enable the bidirectional transference of adipose fat and blood glucose from the liver, and are a major component of human skin oils (Wikipedia). De novo biosynthesis of triglycerides is also known as the phosphatidic acid pathway, and it is mainly associated with the liver and adipose tissue. All membrane-localized enzymes are coloured dark green in the image. First, dihydroxyacetone phosphate (or glycerone phosphate) from glycolysis is used by the cytosolic enzyme glycerol-3-phosphate dehydrogenase [NAD(+)] to synthesize sn-glycerol 3-phosphate. Second, the mitochondrial outer membrane enzyme glycerol-3-phosphate acyltransferase esterifies an acyl-group to the sn-1 position of sn-glycerol 3-phosphate to form 1-acyl-sn-glycerol 3-phosphate (lysophosphatidic acid or LPA). The next three steps are localized to the endoplasmic reticulum membrane. The enzyme 1-acyl-sn-glycerol-3-phosphate acyltransferase converts LPA into phosphatidic acid (1,2-diacyl-sn-glycerol 3-phosphate) by esterifying an acyl-group to the sn-2 position of the glycerol backbone. Next, magnesium-dependent phosphatidate phosphatase catalyzes the conversion of phosphatidic acid into diacylglycerol. Last, the enzyme diacylglycerol O-acyltransferase synthesizes triacylglycerol from diacylglycerol and a fatty acyl-CoA.

Steps:
1. NADH + Dihydroxyacetone phosphate + Hydrogen Ion => NAD + Glycerol 3-phosphate; enzyme: Glycerol-3-phosphate dehydrogenase [NAD(+)], cytoplasmic (Gpd1)
2. Palmitoleyl-CoA + Glycerol 3-phosphate => Coenzyme A + LPA(16:1(9Z)/0:0); enzyme: Glycerol-3-phosphate acyltransferase 1, mitochondrial (Gpam)
3. Transport: LPA(16:1(9Z)/0:0) [Mitochondrial Outer Membrane] => LPA(16:1(9Z)/0:0) [Endoplasmic Reticulum Membrane]
4. LPA(16:1(9Z)/0:0) + Dihomo-gamma-Linolenoyl-CoA => Coenzyme A + PA(16:1(9Z)/20:3(8Z,11Z,14Z)); enzyme: 1-acyl-sn-glycerol-3-phosphate acyltransferase beta (Agpat2)
5. Water + PA(16:1(9Z)/20:3(8Z,11Z,14Z)) => Phosphate + DG(16:1(9Z)/20:3(8Z,11Z,14Z)/0:0); enzyme: Phosphatidate phosphatase LPIN1 (Lpin1)
6. Arachidonyl-CoA + DG(16:1(9Z)/20:3(8Z,11Z,14Z)/0:0) => Coenzyme A + TG(16:1(9Z)/20:3(8Z,11Z,14Z)/20:4(5Z,8Z,11Z,14Z)); enzyme: Diacylglycerol O-acyltransferase 1 (Dgat1)

Linked pathways:
Glycolysis via Dihydroxyacetone phosphate

Proteins:
Diacylglycerol O-acyltransferase 1 (Dgat1, Q9Z2A7); Glycerol-3-phosphate acyltransferase 1, mitochondrial (Gpam, Q61586); Phosphatidate phosphatase LPIN1 (Lpin1, Q91ZP3); 1-acyl-sn-glycerol-3-phosphate acyltransferase beta (Agpat2, Q8K3K7); Glycerol-3-phosphate dehydrogenase [NAD(+)], cytoplasmic (Gpd1, P13707)

Metabolites:
Arachidonyl-CoA; Coenzyme A; DG(16:1(9Z)/20:3(8Z,11Z,14Z)/0:0); Dihomo-gamma-Linolenoyl-CoA; Dihydroxyacetone phosphate; Glycerol 3-phosphate; Hydrogen Ion; LPA(16:1(9Z)/0:0); NAD; NADH; PA(16:1(9Z)/20:3(8Z,11Z,14Z)); Palmitoleyl-CoA; Phosphate; TG(16:1(9Z)/20:3(8Z,11Z,14Z)/20:4(5Z,8Z,11Z,14Z)); Water

References:
PMID 8944226

Pathway: De Novo Triacylglycerol Biosynthesis TG(16:1(9Z)/20:3(8Z,11Z,14Z)/20:4(5Z,8Z,11Z,14Z)) (SMP0065707, PW066717)